One subsystem of Path2Models BMID000000142016, a genome-scale metabolic model of Sulfolobus islandicus (strain Y.N.15.51 / Yellowstone #2): 13 reactions and 24 genes.
The model assigns no subsystems; reactions are grouped by the KEGG pathway of their KEGG reaction, so a group may be only a fragment of its pathway. Arrows are two-way because the pipeline did not curate directions.

reaction | equation | compartment | EC | gene rule | PMID
ATP:L-aspartate 4-phosphotransferase | ATP + L-aspartate(1-) ⇌ 4-phosphonato-L-aspartic acid(2-) + ADP | intracellular | 2.7.2.4 | YN1551_RS07425 [YN1551_1522] or MetaCyc_GHVO_755_MONOMER or MetaCyc_GHVO_1580_MONOMER | -
L-Aspartate-4-semialdehyde:NADP+ oxidoreductase (phosphorylating) | H(+) + 4-phosphonato-L-aspartic acid(2-) + NADPH ⇌ L-aspartate 4-semialdehyde + NADP(+) + phosphate | intracellular | 1.2.1.11 | asd [YN1551_1521] or MetaCyc_GHVO_1579_MONOMER or MetaCyc_GHVO_3268_MONOMER | -
L-Homoserine:NAD+ oxidoreductase | H(+) + NADH(2-) + L-aspartate 4-semialdehyde ⇌ L-homoserine zwitterion + NAD(+) | intracellular | 1.1.1.3 | YN1551_RS06585 [YN1551_1353] | -
L-homoserine:NADP+ oxidoreductase | H(+) + L-aspartate 4-semialdehyde + NADPH ⇌ L-homoserine zwitterion + NADP(+) | intracellular | 1.1.1.3 | YN1551_RS06585 [YN1551_1353] or MetaCyc_GHVO_1399_MONOMER | -
LysW-gamma-L-alpha-aminoadipate 6-semialdehyde:NADP+ 6-oxidoreductase (phosphorylating) | H(+) + LysW-gamma-L-alpha-aminoadipyl 6-phosphate + NADPH ⇌ 2 H(+) + LysW-gamma-L-alpha-aminoadipate 6-semialdehyde + NADP(+) + phosphate | intracellular | 1.2.1.- | argC [YN1551_0811] | -
LysW-gamma-L-lysine:2-oxoglutarate 6-aminotransferase | H(+) + LysW-gamma-L-lysine + 2-oxoglutarate ⇌ LysW-gamma-L-alpha-aminoadipate 6-semialdehyde + L-glutamate | intracellular | 2.6.1.- | lysJ [YN1551_0816] | -
L-2-aminoadipate:2-oxoglutarate aminotransferase | 2-oxoglutarate + L-2-aminoadipate ⇌ 2-oxoadipate(2-) + L-glutamate | intracellular | 2.6.1.39 | YN1551_RS03735 [YN1551_0773] | -
L-aspartate-4-semialdehyde hydro-lyase [adding pyruvate and cyclizing; (2S,4S)-4-hydroxy-2,3,4,5-tetrahydrodipicolinate-forming] | pyruvate + L-aspartate 4-semialdehyde ⇌ H(+) + H2O + (4S)-4-hydroxy-2,3,4,5-tetrahydro-(2S)-dipicolinate | intracellular | 4.3.3.-, 4.3.3.7 | YN1551_RS00410 [YN1551_0084] or YN1551_RS02170 [YN1551_0448] or YN1551_RS02340 [YN1551_0484] or MetaCyc_GHVO_85_MONOMER or MetaCyc_GHVO_461_MONOMER or MetaCyc_GHVO_496_MONOMER or MetaCyc_GHVO_639_MONOMER | -
LysW-gamma-L-lysine carboxypeptidase | H(+) + LysW-gamma-L-lysine + H2O ⇌ alpha-Aminoadipate carrier protein LysW + L-lysinium(1+) | intracellular | - | YN1551_RS03960 [YN1551_0817] | -
LysW:L-2-aminoadipate ligase (ADP-forming) | alpha-Aminoadipate carrier protein LysW + L-2-aminoadipate + ATP ⇌ LysW-gamma-L-alpha-aminoadipate + ADP + phosphate | intracellular | 6.3.2.- | lysX [YN1551_0815] or lysX [YN1551_1340] | -
ATP:LysW-gamma-L-alpha-aminoadipate 6-phosphotransferase | H(+) + LysW-gamma-L-alpha-aminoadipate + ATP ⇌ LysW-gamma-L-alpha-aminoadipyl 6-phosphate + ADP | intracellular | 2.7.2.- | YN1551_RS03935 [YN1551_0812] | -
N-Succinyl-LL-2,6-diaminoheptanedioate amidohydrolase | succinate(2-) + (2S,6S)-2,6-diaminopimelic acid dizwitterion ⇌ N-(3-carboxylatopropionyl)-LL-2,6-diaminopimelate(2-) + H2O | intracellular | 3.5.1.18 | YN1551_RS10970 [YN1551_2265] or MetaCyc_GHVO_2343_MONOMER | -
2-Hydroxybutane-1,2,4-tricarboxylate hydro-lyase | H2O + but-1-ene-1,2,4-tricarboxylate ⇌ (2R)-homocitrate | intracellular | 4.2.1.114, 4.2.1.36, 4.2.1.79 | acnA [YN1551_1731] | -

Subsystem: Lysine biosynthesis